Cysteine metabolism in Acinetobacter baumannii strain 470.2423
Subsystem of iCN718 strain model 470.2423, a genome-scale metabolic model of Acinetobacter baumannii strain 470.2423. It holds 12 reactions and 10 genes.

1. L-Cystine Lysteine-lyase (deaminating), EC 4.4.1.1, 4.4.1.8, 4.4.1.
   L Cystine C6H12N2O4S2 + H2O -> Ammonium + Pyruvate + Thiocysteine  (cytosol)
   Genes: ABAYE0405

2. D-cysteine desulfhydrase, EC 4.4.1.15
   D-Cysteine + H2O <-> Hydrogen sulfide + Ammonium + Pyruvate  (cytosol)
   Genes: ABAYE3037

3. Cysteine synthase, EC 2.5.1.47, 2.5.1.65
   O-Acetyl-L-serine + Hydrogen sulfide -> Acetate + L-Cysteine + H+  (cytosol)
   Genes: ABAYE3184 or ABAYE3696

4. ASPA1
   L-Cysteate + 2-Oxoglutarate <-> Acetate + L-Glutamate  (cytosol)
   Genes: ABAYE0951

5. Cysteine transaminase, EC 2.6.1.1, 2.6.1.3
   L-Glutamate + Mercaptopyruvate -> 2-Oxoglutarate + L-Cysteine  (cytosol)
   Genes: ABAYE0951

6. ASPA2
   3-Sulfino-L-alanine + 2-Oxoglutarate -> 3-Sulfinopyruvate + L-Glutamate  (cytosol)
   Genes: ABAYE0951

7. Cysteine Desulfhydrase, EC 4.4.1.1, 4.4.1.28, 4.4.1.8
   L-Cysteine + H2O -> Hydrogen sulfide + Ammonium + Pyruvate  (cytosol)
   Genes: ABAYE0405

8. Cysteinyl-tRNA synthetase, EC 6.1.1.15, 6.1.1.16
   ATP C10H12N5O13P3 + L-Cysteine + TRNA(Cys) -> AMP C10H12N5O7P + L-Cysteinyl-tRNA(Cys) + Diphosphate  (cytosol)
   Genes: ABAYE2493

9. Serine O-acetyltransferase, EC 2.3.1.30
   Acetyl-CoA + L-Serine <-> O-Acetyl-L-serine + CoA  (cytosol)
   Genes: ABAYE2191 or ABAYE2248

10. O-acetyl-L-serine sulfhydrylase, EC 2.5.1.47
   O-Acetyl-L-serine + Thiosulfate -> Acetate + S-Sulfo-L-cysteine  (cytosol)
   Genes: ABAYE3184 or ABAYE3696

11. Cysteine synthase  Thiosulfate, EC 2.5.1.47, 2.5.1.49, 4.2.99.8
   O-Acetyl-L-serine + Reduced thioredoxin + Thiosulfate -> Acetate + L-Cysteine + H+ + Sulfite + Oxidized thioredoxin  (cytosol)
   Genes: ABAYE3184 or ABAYE3696 or ABAYE0264

12. L-Serine hydro-lyase, EC 4.3.1.17
   L-Serine -> 2-Aminoacrylate + H2O  (cytosol)
   Genes: ABAYE2377

Genes: ABAYE0405, ABAYE2191, ABAYE2248, ABAYE3184, ABAYE3696, ABAYE2377, ABAYE2493, ABAYE3037, ABAYE0264, ABAYE0951